Ascorbate and aldarate metabolism in Lacticaseibacillus paracasei
Subsystem of Lactobacillus paracasei strain 525_LPAR (Tjmoutinho/Lactobacillus), a genome-scale metabolic model of Lacticaseibacillus paracasei. It holds 3 reactions and 3 genes.
The model file names no subsystems; reactions are grouped by the subsystem or pathway that their identifiers have in BiGG, VMH, KEGG or MetaCyc, so a group may be only a fragment of its pathway.

- D-Mucic acid → H2O + 5-Dehydro-4-deoxy-D-glucarate in the cytosol. galactarate hydro-lyase (5-dehydro-4-deoxy-D-glucarate-forming) (EC 4.2.1.42), encoded by 1597_._26_._peg_._1820.
- H2O + L-Ascorbate 6-phosphate → 3-keto-L-gulonate-6-phosphate in the cytosol. L-ascorbate 6-phosphate lactonase (EC 3.1.1.-), encoded by 1597_._26_._peg_._1594.
- Phosphate + H+ + GDP-L-galactose ⇌ GDP + L-Galactose 1-phosphate in the cytosol. rxn07493 (EC 2.7.7.-, 2.7.7.69), encoded by 1597_._26_._peg_._1659.